One subsystem of AGORA2 Escherichia coli B185, a genome-scale metabolic model of Escherichia coli B185, version 2.01: 15 reactions and 19 genes.

1. 3,4-Dihydroxy-2-butanone-4-phosphate synthase, EC 4.1.99.12
   D-ribulose 5-phosphate(2-) -> 3,4-dihydroxy-2-butanone 4-phosphate + Formate + proton  (cytosol)
   Genes: 550676.3.3201_6.peg

2. riboflavin synthase, EC 2.5.1.9
   4-(1-D-Ribitylamino)-5-aminouracil + 3,4-dihydroxy-2-butanone 4-phosphate -> 6,7-Dimethyl-8-(1-D-ribityl)lumazine + 2 Water + hydrogenphosphate  (cytosol)
   Genes: 550676.3.1208_8.peg

3. riboflavin synthase, EC 2.5.1.9
   2 6,7-Dimethyl-8-(1-D-ribityl)lumazine -> 4-(1-D-Ribitylamino)-5-aminouracil + Riboflavin  (cytosol)
   Genes: 550676.3.1970_10.peg

4. Riboflavin Kinase, EC 2.7.1.26
   ATP + Riboflavin -> ADP + FMN + proton  (cytosol)
   Genes: 550676.3.4687_19_17.peg

5. Acid Phosphatase (FMN), EC 3.1.3.2
   FMN + Water -> hydrogenphosphate + Riboflavin  (cytosol)
   Genes: WP_000114270.1

6. FMN Adenylyltransferase, EC 2.7.7.2
   ATP + FMN + proton -> Flavin adenine dinucleotide oxidized + Diphosphate  (cytosol)
   Genes: 550676.3.4687_19_17.peg

7. FMN reductase, EC 1.5.1.29
   FMN + proton + Nicotinamide adenine dinucleotide - reduced -> Reduced FMN + Nicotinamide adenine dinucleotide  (cytosol)
   Genes: WP_001028095.1 or ECDG_RS18970

8. diaminohydroxyphosphoribosylaminopryrimidine deaminase (25drapp), EC 3.5.4.26
   2,5-Diamino-6-(ribosylamino)-4-(3H)-pyrimidinone 5-phosphate + Water + proton -> 5-Amino-6-(5-phosphoribosylamino)uracil + Ammonium  (cytosol)
   Genes: 550676.3.1207_2_5.peg

9. 5-amino-6-(5-phosphoribosylamino)uracil reductase, EC 1.1.1.193
   5-Amino-6-(5-phosphoribosylamino)uracil + proton + Nicotinamide adenine dinucleotide phosphate - reduced -> 5-Amino-6-(5-phosphoribitylamino)uracil + Nicotinamide adenine dinucleotide phosphate  (cytosol)
   Genes: 550676.3.1207_2_5.peg

10. pyrimidine phosphatase, EC 3.1.3.-
   5-Amino-6-(5-phosphoribitylamino)uracil + Water -> 4-(1-D-Ribitylamino)-5-aminouracil + hydrogenphosphate  (cytosol)
   Genes: WP_001307855.1

11. Ferroxidase, EC 1.16.3.1
   4 Fe2+ + 4 proton + O2 -> 4 Fe3+ + 2 Water  (cytosol)
   Genes: ECDG_RS19615

12. GTP cyclohydrolase II, EC 3.5.4.25
   GTP + 3 Water -> 2,5-Diamino-6-hydroxy-4-(5-phosphoribosylamino)-pyrimidine + Formate + 2 proton + Diphosphate  (cytosol)
   Genes: 550676.3.831.peg

13. diaminohydroxyphosphoribosylaminopyrimidine deaminase, EC 3.5.4.26
   2,5-Diamino-6-hydroxy-4-(5-phosphoribosylamino)-pyrimidine + Water + proton -> 5-Amino-6-(5-phosphoribosylamino)uracil + Ammonium  (cytosol)
   Genes: (ECDG_RS21730 and ECDG_RS21730) or (WP_001299798.1 or ECDG_RS09595)

14. GTP diphosphokinase, EC 2.7.6.5
   ATP + GTP -> AMP + Guanosine 3-diphosphate 5-triphosphate + proton  (cytosol)
   Genes: ECDG_RS10120 or ECDG_RS04940 or WP_000226815.1

15. 5-Nucleotidase (dTMP), EC 3.1.3.35, 3.1.3.5, 3.1.3.89
   Water + NMN -> hydrogenphosphate + N-Ribosylnicotinamide  (cytosol)
   Genes: ECDG_RS21410 or ECDG_RS02710

Subsystem: Vitamin B2 metabolism